Pathway: Taurine and hypotaurine metabolism - Xanthomonas campestris pv. raphani
KEGG pathway xcp00430
Organism: Xanthomonas campestris pv. raphani (Prokaryotes > Bacteria > other Gammaproteobacteria > Xanthomonas)
Genes are placed on KEGG's reference pathway by orthology. The organism may not use every step.
Class: Metabolism > Metabolism of other amino acids

Reactions:
* L-Glutamate => 2-Oxoglutarate. L-Glutamate + NAD+ + H2O <=> 2-Oxoglutarate + Ammonia + NADH + H+ (R00243, EC 1.4.1.2). Catalysed by glutamate dehydrogenase: XCR_2645.
* Taurine => 5-L-Glutamyl-taurine. (5-L-Glutamyl)-peptide + Taurine <=> Peptide + 5-L-Glutamyl-taurine (R01687, EC 2.3.2.2). Catalysed by gamma-glutamyltranspeptidase / glutathione hydrolase: ggt (XCR_3653), ggt (XCR_2678).
